ecModel (SysBioChalmers/EnzymeConstrained_humanModels): Nicotinate and nicotinamide metabolism
Organism: Homo sapiens
73 reactions and 32 genes.

reaction | equation | compartment | EC | gene rule | PMID
arm_HMR_0712: (arm) | isocitrate + NADP+ → pmet_HMR_0712 | peroxisome | - | IDH1 or IDH2 | -
HMR_0712No1: (No1) | 4.7646e-06 prot_O75874 [extracellular] + pmet_HMR_0712 [peroxisome] → AKG [peroxisome] + CO2 [peroxisome] + NADPH [peroxisome] | several | - | IDH1 | -
HMR_0712No2: (No2) | 4.7646e-06 prot_P48735 [extracellular] + pmet_HMR_0712 [peroxisome] → AKG [peroxisome] + CO2 [peroxisome] + NADPH [peroxisome] | several | - | IDH2 | -
HMR_4263No1: (No1) | H2O [cytosol] + NAD+ [cytosol] + 1.6633 prot_Q9BQG2 [extracellular] → AMP [cytosol] + 2 H+ [cytosol] + nicotinamide D-ribonucleotide [cytosol] | several | - | NUDT12 | -
HMR_4262No1: (No1) | nicotinamide D-ribonucleotide [cytosol] + PPi [cytosol] + 0.0064152 prot_P43490 [extracellular] → H+ [cytosol] + nicotinamide [cytosol] + PRPP [cytosol] | several | - | NAMPT | -
HMR_7676No1: (No1) | nicotinamide [cytosol] + SAM [cytosol] + 0.00027233 prot_P40261 [extracellular] → 1-methylnicotinamide [cytosol] + SAH [cytosol] | several | - | NNMT | -
HMR_8791No1: (No1) | H+ [cytosol] + nicotinamide [cytosol] + ribose-1-phosphate [cytosol] + 2.5253e-06 prot_P00491 [extracellular] → nicotinamide ribonucleoside [cytosol] + Pi [cytosol] | several | - | PNP | -
HMR_4265No1: (No1) | ATP [cytosol] + nicotinamide ribonucleoside [cytosol] + 0.0001634 prot_Q9NWW6 [extracellular] → ADP [cytosol] + H+ [cytosol] + nicotinamide D-ribonucleotide [cytosol] | several | - | NMRK1 | -
arm_HMR_4264: (arm) | H2O + nicotinamide D-ribonucleotide → pmet_HMR_4264 | cytosol | - | NT5C2 or NT5C3A or NT5C or NT5E or NT5C3B or NT5M | -
HMR_4264No1: (No1) | 9.6117e-07 prot_P49902 [extracellular] + pmet_HMR_4264 [cytosol] → nicotinamide ribonucleoside [cytosol] + Pi [cytosol] | several | - | NT5C2 | -
HMR_8791_REVNo1: (reversible) (No1) | nicotinamide ribonucleoside [cytosol] + Pi [cytosol] + 2.5253e-06 prot_P00491 [extracellular] → H+ [cytosol] + nicotinamide [cytosol] + ribose-1-phosphate [cytosol] | several | - | PNP | -
HMR_4262_REVNo1: (reversible) (No1) | H+ [cytosol] + nicotinamide [cytosol] + PRPP [cytosol] + 0.036216 prot_P43490 [extracellular] → nicotinamide D-ribonucleotide [cytosol] + PPi [cytosol] | several | - | NAMPT | -
NMNATrNo1: Nicotinamide-Nucleotide Adenylyltransferase (No1) | ATP [cytosol] + H+ [cytosol] + nicotinamide D-ribonucleotide [cytosol] + 5.1536e-06 prot_Q96T66 [extracellular] → NAD+ [cytosol] + PPi [cytosol] | several | - | NMNAT3 | -
HMR_4264No2: (No2) | 9.6117e-07 prot_Q9H0P0 [extracellular] + pmet_HMR_4264 [cytosol] → nicotinamide ribonucleoside [cytosol] + Pi [cytosol] | several | - | NT5C3A | -
HMR_4264No3: (No3) | 2.8607e-07 prot_Q8TCD5 [extracellular] + pmet_HMR_4264 [cytosol] → nicotinamide ribonucleoside [cytosol] + Pi [cytosol] | several | - | NT5C | -
HMR_4264No4: (No4) | 9.6117e-07 prot_P21589 [extracellular] + pmet_HMR_4264 [cytosol] → nicotinamide ribonucleoside [cytosol] + Pi [cytosol] | several | - | NT5E | -
HMR_4264No5: (No5) | 9.6117e-07 prot_Q969T7 [extracellular] + pmet_HMR_4264 [cytosol] → nicotinamide ribonucleoside [cytosol] + Pi [cytosol] | several | - | NT5C3B | -
HMR_4264No6: (No6) | 2.8607e-07 prot_Q9NPB1 [extracellular] + pmet_HMR_4264 [cytosol] → nicotinamide ribonucleoside [cytosol] + Pi [cytosol] | several | - | NT5M | -
HMR_4251No1: (No1) | 2 H+ [cytosol] + PRPP [cytosol] + quinolinate [cytosol] + 0.0010893 prot_Q15274 [extracellular] → CO2 [cytosol] + nicotinate ribonucleotide [cytosol] + PPi [cytosol] | several | - | QPRT | -
arm_HMR_4252: (arm) | H2O + nicotinate ribonucleotide → pmet_HMR_4252 | cytosol | - | NT5C2 or NT5C3A or NT5C or NT5E or NT5C3B or RBAK or NT5M | -
HMR_4252No1: (No1) | 9.6117e-07 prot_P49902 [extracellular] + pmet_HMR_4252 [cytosol] → nicotinate D-ribonucleoside [cytosol] + Pi [cytosol] | several | - | NT5C2 | -
HMR_4253No1: (No1) | ATP [cytosol] + nicotinate D-ribonucleoside [cytosol] + 0.0001634 prot_Q9NWW6 [extracellular] → ADP [cytosol] + H+ [cytosol] + nicotinate ribonucleotide [cytosol] | several | - | NMRK1 | -
arm_HMR_4257: (arm) | ATP + H+ + nicotinate ribonucleotide → pmet_HMR_4257 | cytosol | - | NMNAT3 or NMNAT1 | -
HMR_4257No1: (No1) | pmet_HMR_4257 [cytosol] + 5.1536e-06 prot_Q96T66 [extracellular] → deamido-NAD [cytosol] + PPi [cytosol] | several | - | NMNAT3 | -
arm_HMR_4255: (arm) | deamido-NAD + H2O → pmet_HMR_4255 | cytosol | - | NUDT12 or ENPP1 | -
HMR_4255No1: (No1) | pmet_HMR_4255 [cytosol] + 0.23742 prot_Q9BQG2 [extracellular] → AMP [cytosol] + 2 H+ [cytosol] + nicotinate ribonucleotide [cytosol] | several | - | NUDT12 | -
HMR_4254_REVNo1: (reversible) (No1) | nicotinate ribonucleotide [cytosol] + PPi [cytosol] + 0.0007716 prot_Q6XQN6 [extracellular] → H+ [cytosol] + nicotinate [cytosol] + PRPP [cytosol] | several | - | NAPRT | -
HMR_4254No1: (No1) | H+ [cytosol] + nicotinate [cytosol] + PRPP [cytosol] + 0.0011111 prot_Q6XQN6 [extracellular] → nicotinate ribonucleotide [cytosol] + PPi [cytosol] | several | - | NAPRT | -
HMR_4255No2: (No2) | 4.2735e-07 prot_P22413 [extracellular] + pmet_HMR_4255 [cytosol] → AMP [cytosol] + 2 H+ [cytosol] + nicotinate ribonucleotide [cytosol] | several | - | ENPP1 | -
HMR_4260No1: (No1) | ATP [cytosol] + deamido-NAD [cytosol] + glutamine [cytosol] + H2O [cytosol] + 9.5785e-05 prot_Q6IA69 [extracellular] → AMP [cytosol] + glutamate [cytosol] + H+ [cytosol] + NAD+ [cytosol] + PPi [cytosol] | several | - | NADSYN1 | -
HMR_4261No1: (No1) | ATP [cytosol] + deamido-NAD [cytosol] + NH3 [cytosol] + 9.5785e-05 prot_Q6IA69 [extracellular] → AMP [cytosol] + NAD+ [cytosol] + PPi [cytosol] | several | - | NADSYN1 | -
arm_HMR_4257_REV: (reversible) (arm) | deamido-NAD + PPi → pmet_HMR_4257_REV | cytosol | - | NMNAT3 or NMNAT1 | -
HMR_4257_REVNo1: (reversible) (No1) | 5.1536e-06 prot_Q96T66 [extracellular] + pmet_HMR_4257_REV [cytosol] → ATP [cytosol] + H+ [cytosol] + nicotinate ribonucleotide [cytosol] | several | - | NMNAT3 | -
HMR_4257_REVNo2: (reversible) (No2) | 5.1536e-06 prot_Q9HAN9 [extracellular] + pmet_HMR_4257_REV [cytosol] → ATP [cytosol] + H+ [cytosol] + nicotinate ribonucleotide [cytosol] | several | - | NMNAT1 | -
HMR_4257No2: (No2) | pmet_HMR_4257 [cytosol] + 5.1536e-06 prot_Q9HAN9 [extracellular] → deamido-NAD [cytosol] + PPi [cytosol] | several | - | NMNAT1 | -
HMR_4662No1: (No1) | nicotinate D-ribonucleoside [cytosol] + Pi [cytosol] + 2.5253e-06 prot_P00491 [extracellular] → H+ [cytosol] + nicotinate [cytosol] + ribose-1-phosphate [cytosol] | several | - | PNP | -
HMR_4252No2: (No2) | 9.6117e-07 prot_Q9H0P0 [extracellular] + pmet_HMR_4252 [cytosol] → nicotinate D-ribonucleoside [cytosol] + Pi [cytosol] | several | - | NT5C3A | -
HMR_4252No3: (No3) | 2.8607e-07 prot_Q8TCD5 [extracellular] + pmet_HMR_4252 [cytosol] → nicotinate D-ribonucleoside [cytosol] + Pi [cytosol] | several | - | NT5C | -
HMR_4252No4: (No4) | 9.6117e-07 prot_P21589 [extracellular] + pmet_HMR_4252 [cytosol] → nicotinate D-ribonucleoside [cytosol] + Pi [cytosol] | several | - | NT5E | -
HMR_4252No5: (No5) | 9.6117e-07 prot_Q969T7 [extracellular] + pmet_HMR_4252 [cytosol] → nicotinate D-ribonucleoside [cytosol] + Pi [cytosol] | several | - | NT5C3B | -
HMR_4252No6: (No6) | 2.8607e-07 prot_Q9NYW8 [extracellular] + pmet_HMR_4252 [cytosol] → nicotinate D-ribonucleoside [cytosol] + Pi [cytosol] | several | - | RBAK | -
HMR_4252No7: (No7) | 2.8607e-07 prot_Q9NPB1 [extracellular] + pmet_HMR_4252 [cytosol] → nicotinate D-ribonucleoside [cytosol] + Pi [cytosol] | several | - | NT5M | -
arm_HMR_4267: (arm) | ATP + H+ + nicotinamide D-ribonucleotide → pmet_HMR_4267 | mitochondria | - | NMNAT3 or NMNAT1 | -
HMR_4267No1: (No1) | 5.1536e-06 prot_Q96T66 [extracellular] + pmet_HMR_4267 [mitochondria] → NAD+ [mitochondria] + PPi [mitochondria] | several | - | NMNAT3 | -
HMR_4267No2: (No2) | 5.1536e-06 prot_Q9HAN9 [extracellular] + pmet_HMR_4267 [mitochondria] → NAD+ [mitochondria] + PPi [mitochondria] | several | - | NMNAT1 | -
arm_HMR_4269: (arm) | ATP + NAD+ → pmet_HMR_4269 | cytosol | - | NADK or NADK2 | -
HMR_4269No1: (No1) | pmet_HMR_4269 [cytosol] + 0.00010365 prot_O95544 [extracellular] → ADP [cytosol] + H+ [cytosol] + NADP+ [cytosol] | several | - | NADK | -
HMR_4269No2: (No2) | pmet_HMR_4269 [cytosol] + 0.00010365 prot_Q4G0N4 [extracellular] → ADP [cytosol] + H+ [cytosol] + NADP+ [cytosol] | several | - | NADK2 | -
arm_HMR_4270: (arm) | H2O + NADP+ → pmet_HMR_4270 | cytosol | - | ACP1 or PXYLP1 or ACP6 or ACP7 | -
HMR_4270No1: (No1) | 1.0767e-06 prot_P24666 [extracellular] + pmet_HMR_4270 [cytosol] → NAD+ [cytosol] + Pi [cytosol] | several | - | ACP1 | -
HMR_4270No2: (No2) | pmet_HMR_4270 [cytosol] + 6.0386e-06 prot_Q8TE99 [extracellular] → NAD+ [cytosol] + Pi [cytosol] | several | - | PXYLP1 | -
HMR_4270No3: (No3) | pmet_HMR_4270 [cytosol] + 1.1574e-06 prot_Q9NPH0 [extracellular] → NAD+ [cytosol] + Pi [cytosol] | several | - | ACP6 | -
HMR_4270No4: (No4) | pmet_HMR_4270 [cytosol] + 1.1574e-06 prot_Q6ZNF0 [extracellular] → NAD+ [cytosol] + Pi [cytosol] | several | - | ACP7 | -
HMR_7142No1: (No1) | H2O + NAD+ + 4.7975e-06 prot_Q10588 → ADP-ribose + H+ + nicotinamide | extracellular | - | BST1 | -
HMR_7143No1: (No1) | H2O [cytosol] + NAD+ [cytosol] + 4.7975e-06 prot_Q10588 [extracellular] → ADP-ribose [cytosol] + H+ [cytosol] + nicotinamide [cytosol] | several | - | BST1 | -
HMR_7623No1: (No1) | L-arginine [cytosol] + NAD+ [cytosol] + 1.6614e-07 prot_Q8N6T7 [extracellular] → omega-N-(ADP-D-ribosyl)-L-arginine [cytosol] + H+ [cytosol] + nicotinamide [cytosol] | several | - | SIRT6 | -
HMR_7625No1: (No1) | L-arginine [cytosol] + H2O [cytosol] + NAD+ [cytosol] + 1.6614e-07 prot_Q8N6T7 [extracellular] → N(omega)-(ADP-D-ribosyl)-L-arginine [cytosol] + nicotinamide [cytosol] | several | - | SIRT6 | -
HMR_7627No1: (No1) | H2O [cytosol] + NADP+ [cytosol] + 0.00016797 prot_Q10588 [extracellular] → ADP-ribose-2-phosphate [cytosol] + H+ [cytosol] + nicotinamide [cytosol] | several | - | BST1 | -
HMR_8788No1: (No1) | H2O + NADP+ + 0.00016797 prot_Q10588 → ADP-ribose-2-phosphate + H+ + nicotinamide | extracellular | - | BST1 | -
HMR_8790No1: (No1) | ATP [nucleus] + H+ [nucleus] + nicotinamide D-ribonucleotide [nucleus] + 5.1536e-06 prot_Q9HAN9 [extracellular] → NAD+ [nucleus] + PPi [nucleus] | several | - | NMNAT1 | -
arm_HMR_3992: (arm) | 2 ferricytochrome B5 + H+ + NADH → pmet_HMR_3992 | cytosol | - | CYB5R4 or CYB5R3 or CYB5R1 or CYB5R5 | -
HMR_3992No1: (No1) | pmet_HMR_3992 [cytosol] + 9.2593e-07 prot_Q7L1T6 [extracellular] → 2 ferrocytochrome B5 [cytosol] + NAD+ [cytosol] | several | - | CYB5R4 | -
arm_HMR_3992_REV: (reversible) (arm) | 2 ferrocytochrome B5 + NAD+ → pmet_HMR_3992_REV | cytosol | - | CYB5R4 or CYB5R3 or CYB5R1 or CYB5R5 | -
HMR_3992_REVNo1: (reversible) (No1) | 9.2593e-07 prot_Q7L1T6 [extracellular] + pmet_HMR_3992_REV [cytosol] → 2 ferricytochrome B5 [cytosol] + H+ [cytosol] + NADH [cytosol] | several | - | CYB5R4 | -
HMR_3992_REVNo2: (reversible) (No2) | 9.2593e-07 prot_P00387 [extracellular] + pmet_HMR_3992_REV [cytosol] → 2 ferricytochrome B5 [cytosol] + H+ [cytosol] + NADH [cytosol] | several | - | CYB5R3 | -
HMR_3992_REVNo3: (reversible) (No3) | 9.2593e-07 prot_Q9UHQ9 [extracellular] + pmet_HMR_3992_REV [cytosol] → 2 ferricytochrome B5 [cytosol] + H+ [cytosol] + NADH [cytosol] | several | - | CYB5R1 | -
HMR_3992_REVNo4: (reversible) (No4) | 9.2593e-07 prot_Q6IPT4 [extracellular] + pmet_HMR_3992_REV [cytosol] → 2 ferricytochrome B5 [cytosol] + H+ [cytosol] + NADH [cytosol] | several | - | CYB5R5 | -
HMR_3992No2: (No2) | pmet_HMR_3992 [cytosol] + 9.2593e-07 prot_P00387 [extracellular] → 2 ferrocytochrome B5 [cytosol] + NAD+ [cytosol] | several | - | CYB5R3 | -
HMR_3992No3: (No3) | pmet_HMR_3992 [cytosol] + 9.2593e-07 prot_Q9UHQ9 [extracellular] → 2 ferrocytochrome B5 [cytosol] + NAD+ [cytosol] | several | - | CYB5R1 | -
HMR_3992No4: (No4) | pmet_HMR_3992 [cytosol] + 9.2593e-07 prot_Q6IPT4 [extracellular] → 2 ferrocytochrome B5 [cytosol] + NAD+ [cytosol] | several | - | CYB5R5 | -
HMR_4276No1: (No1) | ATP [nucleus] + H+ [nucleus] + nicotinate ribonucleotide [nucleus] + 5.1536e-06 prot_Q9HAN9 [extracellular] → deamido-NAD [nucleus] + PPi [nucleus] | several | - | NMNAT1 | -
HMR_4278No1: (No1) | ATP [nucleus] + deamido-NAD [nucleus] + NH3 [nucleus] + 9.5785e-05 prot_Q6IA69 [extracellular] → AMP [nucleus] + NAD+ [nucleus] + PPi [nucleus] | several | - | NADSYN1 | -
HMR_4276_REVNo1: (reversible) (No1) | deamido-NAD [nucleus] + PPi [nucleus] + 5.1536e-06 prot_Q9HAN9 [extracellular] → ATP [nucleus] + H+ [nucleus] + nicotinate ribonucleotide [nucleus] | several | - | NMNAT1 | -